Biosynthesis of amino acids - Rickettsia rickettsii R
KEGG pathway rrr01230
Organism: Rickettsia rickettsii R (Prokaryotes > Bacteria > Alphaproteobacteria > Rickettsia)
The steps and any description are KEGG's general ones. This genome's genes are matched to them by orthology.
Class: Pathway map

Citrate cycle, first carbon oxidation, oxaloacetate => 2-oxoglutarate (module M00010, complete in this genome):
1. Oxaloacetate + Acetyl-CoA => Citrate. Citrate + CoA <=> Acetyl-CoA + H2O + Oxaloacetate (R00351, EC 2.3.3.1). Catalysed by citrate synthase: gltA (RRR_06710).
2. Citrate => Isocitrate. Citrate <=> cis-Aconitate + H2O (R01325, EC 4.2.1.3). Catalysed by aconitate hydratase: RRR_06295. Then: Isocitrate <=> cis-Aconitate + H2O (R01900, EC 4.2.1.3). Catalysed by aconitate hydratase: RRR_06295. Alternatively: Citrate <=> Isocitrate (R01324, EC 4.2.1.3). Catalysed by aconitate hydratase: RRR_06295.
3. Isocitrate => 2-Oxoglutarate. Isocitrate + NADP+ <=> Oxalosuccinate + NADPH + H+ (R01899, EC 1.1.1.42). Catalysed by isocitrate dehydrogenase: RRR_01940. Then: Oxalosuccinate <=> 2-Oxoglutarate + CO2 (R00268, EC 1.1.1.42). Catalysed by isocitrate dehydrogenase: RRR_01940. Alternatively: Isocitrate + NADP+ <=> 2-Oxoglutarate + CO2 + NADPH + H+ (R00267, EC 1.1.1.42). Catalysed by isocitrate dehydrogenase: RRR_01940.

Lysine biosynthesis, succinyl-DAP pathway, aspartate => lysine (module M00016, partly present):
1. L-Aspartate => 4-Phospho-L-aspartate. ATP + L-Aspartate <=> ADP + 4-Phospho-L-aspartate (R00480, EC 2.7.2.4). Catalysed by aspartate kinase: RRR_05980.
2. 4-Phospho-L-aspartate => L-Aspartate 4-semialdehyde. L-Aspartate 4-semialdehyde + Orthophosphate + NADP+ <=> 4-Phospho-L-aspartate + NADPH + H+ (R02291, EC 1.2.1.11). Catalysed by aspartate-semialdehyde dehydrogenase: RRR_02325.
3. L-Aspartate 4-semialdehyde => (2S,4S)-4-Hydroxy-2,3,4,5-tetrahydrodipicolinate. L-Aspartate 4-semialdehyde + Pyruvate <=> (2S,4S)-4-Hydroxy-2,3,4,5-tetrahydrodipicolinate + H2O (R10147, EC 4.3.3.7). Catalysed by 4-hydroxy-tetrahydrodipicolinate synthase: RRR_03195.
4. (2S,4S)-4-Hydroxy-2,3,4,5-tetrahydrodipicolinate => 2,3,4,5-Tetrahydrodipicolinate. 2,3,4,5-Tetrahydrodipicolinate + NAD+ + H2O <=> (2S,4S)-4-Hydroxy-2,3,4,5-tetrahydrodipicolinate + NADH + H+ (R04198, EC 1.17.1.8). Catalysed by 4-hydroxy-tetrahydrodipicolinate reductase: RRR_01055. Alternatively: 2,3,4,5-Tetrahydrodipicolinate + NADP+ + H2O <=> (2S,4S)-4-Hydroxy-2,3,4,5-tetrahydrodipicolinate + NADPH + H+ (R04199, EC 1.17.1.8). Catalysed by 4-hydroxy-tetrahydrodipicolinate reductase: RRR_01055.
5. 2,3,4,5-Tetrahydrodipicolinate => N-Succinyl-2-L-amino-6-oxoheptanedioate. Succinyl-CoA + 2,3,4,5-Tetrahydrodipicolinate + H2O <=> CoA + N-Succinyl-2-L-amino-6-oxoheptanedioate (R04365, EC 2.3.1.117). Catalysed by 2,3,4,5-tetrahydropyridine-2,6-dicarboxylate N-succinyltransferase: dapD (RRR_01355).
6. N-Succinyl-2-L-amino-6-oxoheptanedioate => N-Succinyl-LL-2,6-diaminoheptanedioate. Reaction R04475. No gene is listed for this step.
7. N-Succinyl-LL-2,6-diaminoheptanedioate => LL-2,6-Diaminoheptanedioate. N-Succinyl-LL-2,6-diaminoheptanedioate + H2O <=> Succinate + LL-2,6-Diaminoheptanedioate (R02734, EC 3.5.1.18). Catalysed by succinyl-diaminopimelate desuccinylase: RRR_06925.
8. LL-2,6-Diaminoheptanedioate <=> meso-2,6-Diaminoheptanedioate (R02735, EC 5.1.1.7). Catalysed by diaminopimelate epimerase: RRR_03110.
9. meso-2,6-Diaminoheptanedioate => L-Lysine. Reaction R00451. No gene is listed for this step.

Further reactions:
3-Methyl-2-oxobutanoic acid <=> L-Valine. L-Valine + 2-Oxoglutarate <=> 3-Methyl-2-oxobutanoic acid + L-Glutamate (R01214, EC 2.6.1.42). Catalysed by branched-chain amino acid aminotransferase: RRR_03190.
(S)-3-Methyl-2-oxopentanoic acid <=> L-Isoleucine. L-Isoleucine + 2-Oxoglutarate <=> (S)-3-Methyl-2-oxopentanoic acid + L-Glutamate (R02199, EC 2.6.1.42). Catalysed by branched-chain amino acid aminotransferase: RRR_03190.
N-Acetyl-L-glutamate => N-Acetyl-L-glutamate 5-phosphate. ATP + N-Acetyl-L-glutamate <=> ADP + N-Acetyl-L-glutamate 5-phosphate (R02649, EC 2.7.2.8). Catalysed by acetylglutamate kinase: RRR_00805.
D-Ribulose 5-phosphate <=> D-Ribose 5-phosphate. D-Ribose 5-phosphate <=> D-Ribulose 5-phosphate (R01056, EC 5.3.1.6). Catalysed by ribose 5-phosphate isomerase B: RRR_02185.
Phenylpyruvate => L-Phenylalanine. L-Phenylalanine + 2-Oxoglutarate <=> Phenylpyruvate + L-Glutamate (R00694, EC 2.6.1.1). Catalysed by aspartate aminotransferase: RRR_00710.
3-(4-Hydroxyphenyl)pyruvate => L-Tyrosine. L-Tyrosine + 2-Oxoglutarate <=> 3-(4-Hydroxyphenyl)pyruvate + L-Glutamate (R00734, EC 2.6.1.1). Catalysed by aspartate aminotransferase: RRR_00710.
L-Aspartate <=> Oxaloacetate. L-Aspartate + 2-Oxoglutarate <=> Oxaloacetate + L-Glutamate (R00355, EC 2.6.1.1). Catalysed by aspartate aminotransferase: RRR_00710.
L-Glutamate => L-Glutamine. ATP + L-Glutamate + Ammonia <=> ADP + Orthophosphate + L-Glutamine (R00253, EC 6.3.1.2). Catalysed by glutamine synthetase: RRR_03565.
Glycine <=> L-Serine. 5,10-Methylenetetrahydrofolate + Glycine + H2O <=> Tetrahydrofolate + L-Serine (R00945, EC 2.1.2.1). Catalysed by glycine hydroxymethyltransferase: RRR_05895.
L-Leucine <=> 4-Methyl-2-oxopentanoate. L-Leucine + 2-Oxoglutarate <=> 4-Methyl-2-oxopentanoate + L-Glutamate (R01090, EC 2.6.1.42). Catalysed by branched-chain amino acid aminotransferase: RRR_03190.

Modules complete in this genome:
Citrate cycle, first carbon oxidation, oxaloacetate => 2-oxoglutarate (M00010)
